A KEGG organism pathway
Organism: Eikenella corrodens (Prokaryotes > Bacteria > Betaproteobacteria > Eikenella) (part 1 of 5)
Derived from the reference map by orthology, which does not show that the pathway is active here.

Reaction sequence 1:
(1) Acetyl-[acyl-carrier protein] + Malonyl-[acyl-carrier protein] <=> Acetoacetyl-[acp]. Acetyl-[acyl-carrier protein] + Malonyl-[acyl-carrier protein] <=> Acetoacetyl-[acp] + CO2 + Acyl-carrier protein (R04355, EC 2.3.1.179, 2.3.1.41). Catalysed by 3-oxoacyl-[acyl-carrier-protein] synthase I: fabB (SAMEA4412678_0961), fabF_3 (SAMEA4412678_1072); 3-oxoacyl-[acyl-carrier-protein] synthase II: fabF_1 (SAMEA4412678_0590), fabF_2 (SAMEA4412678_0856).
(2) Acetoacetyl-[acp] <=> (3R)-3-Hydroxybutanoyl-[acyl-carrier protein]. (3R)-3-Hydroxybutanoyl-[acyl-carrier protein] + NADP+ <=> Acetoacetyl-[acp] + NADPH + H+ (R04533, EC 1.1.1.100). Catalysed by 3-oxoacyl-[acyl-carrier protein] reductase: fabG_1 (SAMEA4412678_0855), fabG_2 (SAMEA4412678_1740).
(3) (3R)-3-Hydroxybutanoyl-[acyl-carrier protein] <=> But-2-enoyl-[acyl-carrier protein]. (3R)-3-Hydroxybutanoyl-[acyl-carrier protein] <=> But-2-enoyl-[acyl-carrier protein] + H2O (R04428, EC 4.2.1.59). Catalysed by 3-hydroxyacyl-[acyl-carrier protein] dehydratase / trans-2-decenoyl-[acyl-carrier protein] isomerase: fabA (SAMEA4412678_0960); 3-hydroxyacyl-[acyl-carrier-protein] dehydratase: fabZ (SAMEA4412678_1267).
(4) But-2-enoyl-[acyl-carrier protein] <=> Butyryl-[acp]. Butyryl-[acp] + NAD+ <=> But-2-enoyl-[acyl-carrier protein] + NADH + H+ (R04429, EC 1.3.1.9). Catalysed by enoyl-[acyl-carrier protein] reductase I: fabI (SAMEA4412678_2066). Alternatively: Butyryl-[acp] + NADP+ <=> But-2-enoyl-[acyl-carrier protein] + NADPH + H+ (R04430, EC 1.3.1.10). Catalysed by enoyl-[acyl-carrier protein] reductase I: fabI.
(5) Butyryl-[acp] + Malonyl-[acyl-carrier protein] <=> 3-Oxohexanoyl-[acp]. Butyryl-[acp] + Malonyl-[acyl-carrier protein] <=> 3-Oxohexanoyl-[acp] + CO2 + Acyl-carrier protein (R04952, EC 2.3.1.179, 2.3.1.41). Catalysed by 3-oxoacyl-[acyl-carrier-protein] synthase I: fabB, fabF_3; 3-oxoacyl-[acyl-carrier-protein] synthase II: fabF_1, fabF_2.
(6) 3-Oxohexanoyl-[acp] <=> (3R)-3-Hydroxyhexanoyl-[acyl-carrier protein]. (3R)-3-Hydroxyhexanoyl-[acyl-carrier protein] + NADP+ <=> 3-Oxohexanoyl-[acp] + NADPH + H+ (R04953, EC 1.1.1.100). Catalysed by 3-oxoacyl-[acyl-carrier protein] reductase: fabG_1, fabG_2.
(7) (3R)-3-Hydroxyhexanoyl-[acyl-carrier protein] <=> trans-Hex-2-enoyl-[acp]. (3R)-3-Hydroxyhexanoyl-[acyl-carrier protein] <=> trans-Hex-2-enoyl-[acp] + H2O (R04954, EC 4.2.1.59). Catalysed by 3-hydroxyacyl-[acyl-carrier protein] dehydratase / trans-2-decenoyl-[acyl-carrier protein] isomerase: fabA; 3-hydroxyacyl-[acyl-carrier-protein] dehydratase: fabZ.
(8) trans-Hex-2-enoyl-[acp] <=> Hexanoyl-[acp]. Hexanoyl-[acp] + NAD+ <=> trans-Hex-2-enoyl-[acp] + NADH + H+ (R04955, EC 1.3.1.9). Catalysed by enoyl-[acyl-carrier protein] reductase I: fabI. Alternatively: Hexanoyl-[acp] + NADP+ <=> trans-Hex-2-enoyl-[acp] + NADPH + H+ (R04956, EC 1.3.1.10). Catalysed by enoyl-[acyl-carrier protein] reductase I: fabI.
(9) Hexanoyl-[acp] + Malonyl-[acyl-carrier protein] <=> 3-Oxooctanoyl-[acp]. Hexanoyl-[acp] + Malonyl-[acyl-carrier protein] <=> 3-Oxooctanoyl-[acp] + CO2 + Acyl-carrier protein (R04957, EC 2.3.1.179, 2.3.1.41). Catalysed by 3-oxoacyl-[acyl-carrier-protein] synthase I: fabB, fabF_3; 3-oxoacyl-[acyl-carrier-protein] synthase II: fabF_1, fabF_2.
(10) 3-Oxooctanoyl-[acp] <=> (3R)-3-Hydroxyoctanoyl-[acyl-carrier protein]. (3R)-3-Hydroxyoctanoyl-[acyl-carrier protein] + NADP+ <=> 3-Oxooctanoyl-[acp] + NADPH + H+ (R04536, EC 1.1.1.100). Catalysed by 3-oxoacyl-[acyl-carrier protein] reductase: fabG_1, fabG_2.
(11) (3R)-3-Hydroxyoctanoyl-[acyl-carrier protein] <=> trans-Oct-2-enoyl-[acp]. (3R)-3-Hydroxyoctanoyl-[acyl-carrier protein] <=> trans-Oct-2-enoyl-[acp] + H2O (R04537, EC 4.2.1.59). Catalysed by 3-hydroxyacyl-[acyl-carrier protein] dehydratase / trans-2-decenoyl-[acyl-carrier protein] isomerase: fabA; 3-hydroxyacyl-[acyl-carrier-protein] dehydratase: fabZ.
(12) trans-Oct-2-enoyl-[acp] <=> Octanoyl-[acp]. Octanoyl-[acp] + NAD+ <=> trans-Oct-2-enoyl-[acp] + NADH + H+ (R04958, EC 1.3.1.9). Catalysed by enoyl-[acyl-carrier protein] reductase I: fabI. Alternatively: Octanoyl-[acp] + NADP+ <=> trans-Oct-2-enoyl-[acp] + NADPH + H+ (R04959, EC 1.3.1.10). Catalysed by enoyl-[acyl-carrier protein] reductase I: fabI.
(13) Octanoyl-[acp] + Malonyl-[acyl-carrier protein] <=> 3-Oxodecanoyl-[acp]. Octanoyl-[acp] + Malonyl-[acyl-carrier protein] <=> 3-Oxodecanoyl-[acp] + CO2 + Acyl-carrier protein (R04960, EC 2.3.1.179, 2.3.1.41). Catalysed by 3-oxoacyl-[acyl-carrier-protein] synthase I: fabB, fabF_3; 3-oxoacyl-[acyl-carrier-protein] synthase II: fabF_1, fabF_2.
(14) 3-Oxodecanoyl-[acp] <=> (3R)-3-Hydroxydecanoyl-[acyl-carrier protein]. (3R)-3-Hydroxydecanoyl-[acyl-carrier protein] + NADP+ <=> 3-Oxodecanoyl-[acp] + NADPH (R04534, EC 1.1.1.100). Catalysed by 3-oxoacyl-[acyl-carrier protein] reductase: fabG_1, fabG_2.
(15) (3R)-3-Hydroxydecanoyl-[acyl-carrier protein] <=> trans-Dec-2-enoyl-[acp]. (3R)-3-Hydroxydecanoyl-[acyl-carrier protein] <=> trans-Dec-2-enoyl-[acp] + H2O (R04535, EC 4.2.1.59). Catalysed by 3-hydroxyacyl-[acyl-carrier protein] dehydratase / trans-2-decenoyl-[acyl-carrier protein] isomerase: fabA; 3-hydroxyacyl-[acyl-carrier-protein] dehydratase: fabZ.
(16) trans-Dec-2-enoyl-[acp] <=> Decanoyl-[acp]. Decanoyl-[acp] + NAD+ <=> trans-Dec-2-enoyl-[acp] + NADH + H+ (R04961, EC 1.3.1.9). Catalysed by enoyl-[acyl-carrier protein] reductase I: fabI. Alternatively: Decanoyl-[acp] + NADP+ <=> trans-Dec-2-enoyl-[acp] + NADPH + H+ (R04962, EC 1.3.1.10). Catalysed by enoyl-[acyl-carrier protein] reductase I: fabI.
(17) Decanoyl-[acp] + Malonyl-[acyl-carrier protein] <=> 3-Oxododecanoyl-[acp]. Decanoyl-[acp] + Malonyl-[acyl-carrier protein] <=> 3-Oxododecanoyl-[acp] + CO2 + Acyl-carrier protein (R04963, EC 2.3.1.179, 2.3.1.41). Catalysed by 3-oxoacyl-[acyl-carrier-protein] synthase I: fabB, fabF_3; 3-oxoacyl-[acyl-carrier-protein] synthase II: fabF_1, fabF_2.
(18) 3-Oxododecanoyl-[acp] <=> (3R)-3-Hydroxydodecanoyl-[acyl-carrier protein]. (3R)-3-Hydroxydodecanoyl-[acyl-carrier protein] + NADP+ <=> 3-Oxododecanoyl-[acp] + NADPH + H+ (R04964, EC 1.1.1.100). Catalysed by 3-oxoacyl-[acyl-carrier protein] reductase: fabG_1, fabG_2.
(19) (3R)-3-Hydroxydodecanoyl-[acyl-carrier protein] <=> trans-Dodec-2-enoyl-[acp]. (3R)-3-Hydroxydodecanoyl-[acyl-carrier protein] <=> trans-Dodec-2-enoyl-[acp] + H2O (R04965, EC 4.2.1.59). Catalysed by 3-hydroxyacyl-[acyl-carrier protein] dehydratase / trans-2-decenoyl-[acyl-carrier protein] isomerase: fabA; 3-hydroxyacyl-[acyl-carrier-protein] dehydratase: fabZ.
(20) trans-Dodec-2-enoyl-[acp] <=> Dodecanoyl-[acyl-carrier protein]. Dodecanoyl-[acyl-carrier protein] + NAD+ <=> trans-Dodec-2-enoyl-[acp] + NADH + H+ (R04724, EC 1.3.1.9). Catalysed by enoyl-[acyl-carrier protein] reductase I: fabI. Alternatively: Dodecanoyl-[acyl-carrier protein] + NADP+ <=> trans-Dodec-2-enoyl-[acp] + NADPH + H+ (R04725, EC 1.3.1.10). Catalysed by enoyl-[acyl-carrier protein] reductase I: fabI.
(21) Dodecanoyl-[acyl-carrier protein] + Malonyl-[acyl-carrier protein] <=> 3-Oxotetradecanoyl-[acp]. Dodecanoyl-[acyl-carrier protein] + Malonyl-[acyl-carrier protein] <=> 3-Oxotetradecanoyl-[acp] + CO2 + Acyl-carrier protein (R04726, EC 2.3.1.179, 2.3.1.41). Catalysed by 3-oxoacyl-[acyl-carrier-protein] synthase I: fabB, fabF_3; 3-oxoacyl-[acyl-carrier-protein] synthase II: fabF_1, fabF_2.
(22) 3-Oxotetradecanoyl-[acp] <=> (3R)-3-Hydroxytetradecanoyl-[acyl-carrier protein]. (3R)-3-Hydroxytetradecanoyl-[acyl-carrier protein] + NADP+ <=> 3-Oxotetradecanoyl-[acp] + NADPH + H+ (R04566, EC 1.1.1.100). Catalysed by 3-oxoacyl-[acyl-carrier protein] reductase: fabG_1, fabG_2.
(23) (3R)-3-Hydroxytetradecanoyl-[acyl-carrier protein] <=> trans-Tetradec-2-enoyl-[acp]. (3R)-3-Hydroxytetradecanoyl-[acyl-carrier protein] <=> trans-Tetradec-2-enoyl-[acp] + H2O (R04568, EC 4.2.1.59). Catalysed by 3-hydroxyacyl-[acyl-carrier protein] dehydratase / trans-2-decenoyl-[acyl-carrier protein] isomerase: fabA; 3-hydroxyacyl-[acyl-carrier-protein] dehydratase: fabZ.
(24) trans-Tetradec-2-enoyl-[acp] <=> Tetradecanoyl-[acp]. Tetradecanoyl-[acp] + NAD+ <=> trans-Tetradec-2-enoyl-[acp] + NADH + H+ (R04966, EC 1.3.1.9). Catalysed by enoyl-[acyl-carrier protein] reductase I: fabI. Alternatively: Tetradecanoyl-[acp] + NADP+ <=> trans-Tetradec-2-enoyl-[acp] + NADPH + H+ (R04967, EC 1.3.1.10). Catalysed by enoyl-[acyl-carrier protein] reductase I: fabI.
(25) Tetradecanoyl-[acp] + Malonyl-[acyl-carrier protein] <=> 3-Oxohexadecanoyl-[acp]. Tetradecanoyl-[acp] + Malonyl-[acyl-carrier protein] <=> 3-Oxohexadecanoyl-[acp] + CO2 + Acyl-carrier protein (R04968, EC 2.3.1.179, 2.3.1.41). Catalysed by 3-oxoacyl-[acyl-carrier-protein] synthase I: fabB, fabF_3; 3-oxoacyl-[acyl-carrier-protein] synthase II: fabF_1, fabF_2.
(26) 3-Oxohexadecanoyl-[acp] <=> (3R)-3-Hydroxypalmitoyl-[acyl-carrier protein]. (3R)-3-Hydroxypalmitoyl-[acyl-carrier protein] + NADP+ <=> 3-Oxohexadecanoyl-[acp] + NADPH + H+ (R04543, EC 1.1.1.100). Catalysed by 3-oxoacyl-[acyl-carrier protein] reductase: fabG_1, fabG_2.
(27) (3R)-3-Hydroxypalmitoyl-[acyl-carrier protein] <=> trans-Hexadec-2-enoyl-[acp]. (3R)-3-Hydroxypalmitoyl-[acyl-carrier protein] <=> trans-Hexadec-2-enoyl-[acp] + H2O (R04544, EC 4.2.1.59). Catalysed by 3-hydroxyacyl-[acyl-carrier protein] dehydratase / trans-2-decenoyl-[acyl-carrier protein] isomerase: fabA; 3-hydroxyacyl-[acyl-carrier-protein] dehydratase: fabZ.
(28) trans-Hexadec-2-enoyl-[acp] <=> Hexadecanoyl-[acp]. Hexadecanoyl-[acp] + NAD+ <=> trans-Hexadec-2-enoyl-[acp] + NADH + H+ (R04969, EC 1.3.1.9). Catalysed by enoyl-[acyl-carrier protein] reductase I: fabI. Alternatively: Hexadecanoyl-[acp] + NADP+ <=> trans-Hexadec-2-enoyl-[acp] + NADPH + H+ (R04970, EC 1.3.1.10). Catalysed by enoyl-[acyl-carrier protein] reductase I: fabI.

Reaction sequence 2 (genes listed for only part of it):
(1) GTP <=> Formamidopyrimidine nucleoside triphosphate. GTP + H2O <=> Formamidopyrimidine nucleoside triphosphate (R00428, EC 3.5.4.16). Catalysed by GTP cyclohydrolase IB: folE2 (SAMEA4412678_0319).
(2) Formamidopyrimidine nucleoside triphosphate <=> 2,5-Diaminopyrimidine nucleoside triphosphate. Formamidopyrimidine nucleoside triphosphate + H2O <=> 2,5-Diaminopyrimidine nucleoside triphosphate + Formate (R05046, EC 3.5.4.16). Catalysed by GTP cyclohydrolase IB: folE2.
(3) 2,5-Diaminopyrimidine nucleoside triphosphate <=> 2,5-Diamino-6-(5'-triphosphoryl-3',4'-trihydroxy-2'-oxopentyl)-amino-4-oxopyrimidine (R05048, EC 3.5.4.16). Catalysed by GTP cyclohydrolase IB: folE2.
(4) 2,5-Diamino-6-(5'-triphosphoryl-3',4'-trihydroxy-2'-oxopentyl)-amino-4-oxopyrimidine <=> 7,8-Dihydroneopterin 3'-triphosphate. 7,8-Dihydroneopterin 3'-triphosphate + H2O <=> 2,5-Diamino-6-(5'-triphosphoryl-3',4'-trihydroxy-2'-oxopentyl)-amino-4-oxopyrimidine (R04639, EC 3.5.4.16). Catalysed by GTP cyclohydrolase IB: folE2.
(5) 7,8-Dihydroneopterin 3'-triphosphate <=> Dihydroneopterin phosphate. 7,8-Dihydroneopterin 3'-triphosphate + H2O <=> Dihydroneopterin phosphate + Diphosphate (R04638, EC 3.6.1.67). Catalysed by dihydroneopterin triphosphate diphosphatase: nudB (SAMEA4412678_1237).
(6) Dihydroneopterin phosphate <=> 7,8-Dihydroneopterin. Reaction R04621. No gene is listed for this step.
(7) 7,8-Dihydroneopterin <=> 6-(Hydroxymethyl)-7,8-dihydropterin. 7,8-Dihydroneopterin <=> Glycolaldehyde + 6-(Hydroxymethyl)-7,8-dihydropterin (R03504, EC 4.1.2.25). Catalysed by 7,8-dihydroneopterin aldolase/epimerase/oxygenase: folB (SAMEA4412678_1368).
(8) 6-(Hydroxymethyl)-7,8-dihydropterin <=> 6-Hydroxymethyl-7,8-dihydropterin diphosphate. ATP + 6-(Hydroxymethyl)-7,8-dihydropterin <=> AMP + 6-Hydroxymethyl-7,8-dihydropterin diphosphate (R03503, EC 2.7.6.3). Catalysed by 2-amino-4-hydroxy-6-hydroxymethyldihydropteridine diphosphokinase: folK (SAMEA4412678_0217).
(9) From the product of step 7: 6-(Hydroxymethyl)-7,8-dihydropterin <=> Dihydropteroate. 6-(Hydroxymethyl)-7,8-dihydropterin + 4-Aminobenzoate <=> Dihydropteroate + H2O (R03066, EC 2.5.1.15). Catalysed by dihydropteroate synthase: folP (SAMEA4412678_1754).
(10) From the product of step 8: 6-Hydroxymethyl-7,8-dihydropterin diphosphate <=> Dihydropteroate. 6-Hydroxymethyl-7,8-dihydropterin diphosphate + 4-Aminobenzoate <=> Diphosphate + Dihydropteroate (R03067, EC 2.5.1.15). Catalysed by dihydropteroate synthase: folP.
(11) Dihydropteroate <=> Dihydrofolate. ATP + Dihydropteroate + L-Glutamate <=> ADP + Orthophosphate + Dihydrofolate (R02237, EC 6.3.2.12, 6.3.2.17). Catalysed by dihydrofolate synthase / folylpolyglutamate synthase: folC (SAMEA4412678_1359).
(12) Dihydrofolate <=> Tetrahydrofolate. Tetrahydrofolate + NAD+ <=> Dihydrofolate + NADH + H+ (R00936, EC 1.5.1.3). Catalysed by dihydrofolate reductase: folA (SAMEA4412678_1822). Alternatively: Tetrahydrofolate + NADP+ <=> Dihydrofolate + NADPH + H+ (R00939, EC 1.5.1.3). Catalysed by dihydrofolate reductase: folA.

Reaction sequence 3:
(1) beta-D-Glucose 6-phosphate <=> D-Glucono-1,5-lactone 6-phosphate. beta-D-Glucose 6-phosphate + NADP+ <=> D-Glucono-1,5-lactone 6-phosphate + NADPH + H+ (R02736, EC 1.1.1.363, 1.1.1.49). Catalysed by glucose-6-phosphate 1-dehydrogenase: zwf (SAMEA4412678_0751). Alternatively: beta-D-Glucose 6-phosphate + NAD+ <=> D-Glucono-1,5-lactone 6-phosphate + NADH + H+ (R10907, EC 1.1.1.363). Catalysed by glucose-6-phosphate 1-dehydrogenase: zwf.
(2) D-Glucono-1,5-lactone 6-phosphate <=> 6-Phospho-D-gluconate. D-Glucono-1,5-lactone 6-phosphate + H2O <=> 6-Phospho-D-gluconate (R02035, EC 3.1.1.31). Catalysed by 6-phosphogluconolactonase: pgl (SAMEA4412678_1116).
(3) 6-Phospho-D-gluconate <=> D-Ribulose 5-phosphate. 6-Phospho-D-gluconate + NADP+ <=> D-Ribulose 5-phosphate + CO2 + NADPH + H+ (R01528, EC 1.1.1.44). Catalysed by 6-phosphogluconate dehydrogenase: yqjI (SAMEA4412678_0965). Alternatively: 6-Phospho-D-gluconate + NAD+ <=> D-Ribulose 5-phosphate + CO2 + NADH + H+ (R10221, EC 1.1.1.343). Catalysed by 6-phosphogluconate dehydrogenase: yqjI.
(4) D-Ribulose 5-phosphate <=> D-Xylulose 5-phosphate (R01529, EC 5.1.3.1). Catalysed by ribulose-phosphate 3-epimerase: rpe (SAMEA4412678_0501).
(5) From the product of step 3: D-Ribulose 5-phosphate <=> D-Ribose 5-phosphate. D-Ribose 5-phosphate <=> D-Ribulose 5-phosphate (R01056, EC 5.3.1.6). Catalysed by ribose 5-phosphate isomerase A: rpiA (SAMEA4412678_2075); ribose 5-phosphate isomerase B: rpiB (SAMEA4412678_1878).
(6) D-Ribose 5-phosphate + D-Xylulose 5-phosphate <=> Sedoheptulose 7-phosphate + D-Glyceraldehyde 3-phosphate. Sedoheptulose 7-phosphate + D-Glyceraldehyde 3-phosphate <=> D-Ribose 5-phosphate + D-Xylulose 5-phosphate (R01641, EC 2.2.1.1). Catalysed by transketolase: tktA (SAMEA4412678_0007).
(7) Sedoheptulose 7-phosphate + D-Glyceraldehyde 3-phosphate <=> D-Erythrose 4-phosphate + D-Fructose 6-phosphate (R08575, EC 2.2.1.2). Catalysed by transaldolase: tal (SAMEA4412678_0018).
(8) D-Erythrose 4-phosphate + D-Xylulose 5-phosphate <=> D-Fructose 6-phosphate + D-Glyceraldehyde 3-phosphate. D-Fructose 6-phosphate + D-Glyceraldehyde 3-phosphate <=> D-Erythrose 4-phosphate + D-Xylulose 5-phosphate (R01067, EC 2.2.1.1). Catalysed by transketolase: tktA.
(9) D-Fructose 6-phosphate <=> alpha-D-Glucose 6-phosphate. alpha-D-Glucose 6-phosphate <=> D-Fructose 6-phosphate (R13199, EC 5.3.1.9). Catalysed by glucose-6-phosphate isomerase: pgi (SAMEA4412678_0850).
(10) alpha-D-Glucose 6-phosphate <=> beta-D-Glucose 6-phosphate (R02739, EC 5.3.1.9). Catalysed by glucose-6-phosphate isomerase: pgi.

Reaction sequence 4:
(1) Pyruvate <=> (S)-2-Acetolactate. (S)-2-Acetolactate + CO2 <=> 2 Pyruvate (R00226, EC 2.2.1.6). Catalysed by acetolactate synthase I/II/III large subunit: ilvI (SAMEA4412678_1673); acetolactate synthase I/III small subunit: ilvH (SAMEA4412678_1674).
(2) (S)-2-Acetolactate <=> 3-Hydroxy-3-methyl-2-oxobutanoic acid (R05071, EC 1.1.1.86). Catalysed by ketol-acid reductoisomerase: ilvC (SAMEA4412678_1254).
(3) 3-Hydroxy-3-methyl-2-oxobutanoic acid => (R)-2,3-Dihydroxy-3-methylbutanoate. (R)-2,3-Dihydroxy-3-methylbutanoate + NADP+ <=> 3-Hydroxy-3-methyl-2-oxobutanoic acid + NADPH + H+ (R04440, EC 1.1.1.86). Catalysed by ketol-acid reductoisomerase: ilvC.
  Alternative to steps 2-3: (S)-2-Acetolactate => (R)-2,3-Dihydroxy-3-methylbutanoate. (R)-2,3-Dihydroxy-3-methylbutanoate + NADP+ <=> (S)-2-Acetolactate + NADPH + H+ (R04439, EC 1.1.1.86). Catalysed by ketol-acid reductoisomerase: ilvC.
(4) (R)-2,3-Dihydroxy-3-methylbutanoate <=> 3-Methyl-2-oxobutanoic acid. (R)-2,3-Dihydroxy-3-methylbutanoate <=> 3-Methyl-2-oxobutanoic acid + H2O (R04441, EC 4.2.1.9). Catalysed by dihydroxy-acid dehydratase: ilvD (SAMEA4412678_1431).
(5) 3-Methyl-2-oxobutanoic acid <=> L-Valine. L-Valine + 2-Oxoglutarate <=> 3-Methyl-2-oxobutanoic acid + L-Glutamate (R01214, EC 2.6.1.42). Catalysed by branched-chain amino acid aminotransferase: ilvK (SAMEA4412678_2147).
(6) New starting compound: 2-Oxobutanoate <=> (S)-2-Aceto-2-hydroxybutanoate. Pyruvate + 2-Oxobutanoate <=> (S)-2-Aceto-2-hydroxybutanoate + CO2 (R08648, EC 2.2.1.6). Catalysed by acetolactate synthase I/II/III large subunit: ilvI; acetolactate synthase I/III small subunit: ilvH.
(7) (S)-2-Aceto-2-hydroxybutanoate <=> (R)-3-Hydroxy-3-methyl-2-oxopentanoate (R05069, EC 1.1.1.86). Catalysed by ketol-acid reductoisomerase: ilvC.
(8) (R)-3-Hydroxy-3-methyl-2-oxopentanoate => (R)-2,3-Dihydroxy-3-methylpentanoate. (R)-2,3-Dihydroxy-3-methylpentanoate + NADP+ <=> (R)-3-Hydroxy-3-methyl-2-oxopentanoate + NADPH + H+ (R05068, EC 1.1.1.86). Catalysed by ketol-acid reductoisomerase: ilvC.
(9) (R)-2,3-Dihydroxy-3-methylpentanoate <=> (S)-3-Methyl-2-oxopentanoic acid. (R)-2,3-Dihydroxy-3-methylpentanoate <=> (S)-3-Methyl-2-oxopentanoic acid + H2O (R05070, EC 4.2.1.9). Catalysed by dihydroxy-acid dehydratase: ilvD.
(10) (S)-3-Methyl-2-oxopentanoic acid <=> L-Isoleucine. L-Isoleucine + 2-Oxoglutarate <=> (S)-3-Methyl-2-oxopentanoic acid + L-Glutamate (R02199, EC 2.6.1.42). Catalysed by branched-chain amino acid aminotransferase: ilvK.

Reaction sequence 5:
(1) 5-Phospho-alpha-D-ribose 1-diphosphate + L-Glutamine <=> 5-Phosphoribosylamine. 5-Phosphoribosylamine + Diphosphate + L-Glutamate <=> L-Glutamine + 5-Phospho-alpha-D-ribose 1-diphosphate + H2O (R01072, EC 2.4.2.14). Catalysed by amidophosphoribosyltransferase: purF (SAMEA4412678_1362).
(2) 5-Phosphoribosylamine <=> 5'-Phosphoribosylglycinamide. ATP + 5-Phosphoribosylamine + Glycine <=> ADP + Orthophosphate + 5'-Phosphoribosylglycinamide (R04144, EC 6.3.4.13). Catalysed by phosphoribosylamine---glycine ligase: purD (SAMEA4412678_0971).
(3) 5'-Phosphoribosylglycinamide <=> 5'-Phosphoribosyl-N-formylglycinamide. 10-Formyltetrahydrofolate + 5'-Phosphoribosylglycinamide <=> Tetrahydrofolate + 5'-Phosphoribosyl-N-formylglycinamide (R04325, EC 2.1.2.2). Catalysed by phosphoribosylglycinamide formyltransferase 1: purN (SAMEA4412678_1751).
(4) 5'-Phosphoribosyl-N-formylglycinamide <=> 2-(Formamido)-N1-(5'-phosphoribosyl)acetamidine. ATP + 5'-Phosphoribosyl-N-formylglycinamide + L-Glutamine + H2O <=> ADP + Orthophosphate + 2-(Formamido)-N1-(5'-phosphoribosyl)acetamidine + L-Glutamate (R04463, EC 6.3.5.3). Catalysed by phosphoribosylformylglycinamidine synthase: purL (SAMEA4412678_0164).
(5) 2-(Formamido)-N1-(5'-phosphoribosyl)acetamidine <=> Aminoimidazole ribotide. ATP + 2-(Formamido)-N1-(5'-phosphoribosyl)acetamidine <=> ADP + Orthophosphate + Aminoimidazole ribotide (R04208, EC 6.3.3.1). Catalysed by phosphoribosylformylglycinamidine cyclo-ligase: purM (SAMEA4412678_0688).
(6) Aminoimidazole ribotide <=> 5-Carboxyamino-1-(5-phospho-D-ribosyl)imidazole. ATP + Aminoimidazole ribotide + HCO3- <=> ADP + Orthophosphate + 5-Carboxyamino-1-(5-phospho-D-ribosyl)imidazole (R07404, EC 6.3.4.18). Catalysed by 5-(carboxyamino)imidazole ribonucleotide synthase: purK (SAMEA4412678_0643).
(7) 5-Carboxyamino-1-(5-phospho-D-ribosyl)imidazole <=> 1-(5-Phospho-D-ribosyl)-5-amino-4-imidazolecarboxylate (R07405, EC 5.4.99.18). Catalysed by 5-(carboxyamino)imidazole ribonucleotide mutase: purE (SAMEA4412678_0091).
(8) 1-(5-Phospho-D-ribosyl)-5-amino-4-imidazolecarboxylate <=> 1-(5'-Phosphoribosyl)-5-amino-4-(N-succinocarboxamide)-imidazole. ATP + 1-(5-Phospho-D-ribosyl)-5-amino-4-imidazolecarboxylate + L-Aspartate <=> ADP + Orthophosphate + 1-(5'-Phosphoribosyl)-5-amino-4-(N-succinocarboxamide)-imidazole (R04591, EC 6.3.2.6). Catalysed by phosphoribosylaminoimidazole-succinocarboxamide synthase: purC (SAMEA4412678_2117).
(9) 1-(5'-Phosphoribosyl)-5-amino-4-(N-succinocarboxamide)-imidazole <=> 1-(5'-Phosphoribosyl)-5-amino-4-imidazolecarboxamide. 1-(5'-Phosphoribosyl)-5-amino-4-(N-succinocarboxamide)-imidazole <=> Fumarate + 1-(5'-Phosphoribosyl)-5-amino-4-imidazolecarboxamide (R04559, EC 4.3.2.2). Catalysed by adenylosuccinate lyase: purB (SAMEA4412678_0901).
(10) 1-(5'-Phosphoribosyl)-5-amino-4-imidazolecarboxamide <=> 1-(5'-Phosphoribosyl)-5-formamido-4-imidazolecarboxamide. 10-Formyltetrahydrofolate + 1-(5'-Phosphoribosyl)-5-amino-4-imidazolecarboxamide <=> Tetrahydrofolate + 1-(5'-Phosphoribosyl)-5-formamido-4-imidazolecarboxamide (R04560, EC 2.1.2.3). Catalysed by phosphoribosylaminoimidazolecarboxamide formyltransferase / IMP cyclohydrolase: purH (SAMEA4412678_0222).
(11) 1-(5'-Phosphoribosyl)-5-formamido-4-imidazolecarboxamide <=> IMP. IMP + H2O <=> 1-(5'-Phosphoribosyl)-5-formamido-4-imidazolecarboxamide (R01127, EC 3.5.4.10). Catalysed by phosphoribosylaminoimidazolecarboxamide formyltransferase / IMP cyclohydrolase: purH.

Reaction sequence 6:
(1) L-Glutamate <=> L-Glutamyl-tRNA(Glu). tRNA(Glu) + L-Glutamate + ATP <=> L-Glutamyl-tRNA(Glu) + Diphosphate + AMP (R05578, EC 6.1.1.17). Catalysed by glutamyl-tRNA synthetase: gltX (SAMEA4412678_2083).
(2) L-Glutamyl-tRNA(Glu) <=> (S)-4-Amino-5-oxopentanoate. L-Glutamyl-tRNA(Glu) + NADPH + H+ <=> (S)-4-Amino-5-oxopentanoate + tRNA(Glu) + NADP+ (R04109, EC 1.2.1.70). Catalysed by glutamyl-tRNA reductase: hemA (SAMEA4412678_0995).
(3) (S)-4-Amino-5-oxopentanoate <=> 5-Aminolevulinate. 5-Aminolevulinate <=> (S)-4-Amino-5-oxopentanoate (R02272, EC 5.4.3.8). Catalysed by glutamate-1-semialdehyde 2,1-aminomutase: hemL (SAMEA4412678_0999).
(4) 5-Aminolevulinate <=> Porphobilinogen. 2 5-Aminolevulinate <=> Porphobilinogen + 2 H2O (R00036, EC 4.2.1.24). Catalysed by porphobilinogen synthase: hemB (SAMEA4412678_0801).
(5) Porphobilinogen <=> Hydroxymethylbilane. 4 Porphobilinogen + H2O <=> Hydroxymethylbilane + 4 Ammonia (R00084, EC 2.5.1.61). Catalysed by hydroxymethylbilane synthase: hemC (SAMEA4412678_0398).
(6) Hydroxymethylbilane <=> Uroporphyrinogen III. Hydroxymethylbilane <=> Uroporphyrinogen III + H2O (R03165, EC 4.2.1.75). Catalysed by uroporphyrinogen-III synthase: SAMEA4412678_1732.
(7) Uroporphyrinogen III <=> Coproporphyrinogen III. Uroporphyrinogen III <=> Coproporphyrinogen III + 4 CO2 (R03197, EC 4.1.1.37). Catalysed by uroporphyrinogen decarboxylase: hemE (SAMEA4412678_1889).
(8) Coproporphyrinogen III <=> Protoporphyrinogen IX. Coproporphyrinogen III + 2 S-Adenosyl-L-methionine <=> Protoporphyrinogen IX + 2 CO2 + 2 L-Methionine + 2 5'-Deoxyadenosine (R06895, EC 1.3.98.3). Catalysed by oxygen-independent coproporphyrinogen III oxidase: hemN_3 (SAMEA4412678_0896).
(9) Protoporphyrinogen IX <=> Protoporphyrin. Protoporphyrinogen IX + 3 Acceptor <=> Protoporphyrin + 3 Reduced acceptor (R12605, EC 1.3.99.-). Catalysed by protoporphyrinogen IX oxidase: SAMEA4412678_0136.
(10) Protoporphyrin <=> Heme. Protoporphyrin + Fe2+ <=> Heme + 2 H+ (R00310, EC 4.98.1.1). Catalysed by protoporphyrin/coproporphyrin ferrochelatase: hemH (SAMEA4412678_1658).

Reaction sequence 7:
(1) Malonyl-[acyl-carrier protein] <=> Malonyl-[acp] methyl ester. S-Adenosyl-L-methionine + Malonyl-[acyl-carrier protein] <=> S-Adenosyl-L-homocysteine + Malonyl-[acp] methyl ester (R09543, EC 2.1.1.197). Catalysed by malonyl-CoA O-methyltransferase: SAMEA4412678_2099.
(2) Malonyl-[acp] methyl ester <=> 3-Ketoglutaryl-[acp] methyl ester. Malonyl-[acp] methyl ester + Malonyl-[acyl-carrier protein] <=> 3-Ketoglutaryl-[acp] methyl ester + CO2 + Acyl-carrier protein (R10115, EC 2.3.1.179, 2.3.1.41). Catalysed by 3-oxoacyl-[acyl-carrier-protein] synthase I: fabB, fabF_3; 3-oxoacyl-[acyl-carrier-protein] synthase II: fabF_1, fabF_2.
(3) 3-Ketoglutaryl-[acp] methyl ester <=> 3-Hydroxyglutaryl-[acp] methyl ester. 3-Ketoglutaryl-[acp] methyl ester + NADPH + H+ <=> 3-Hydroxyglutaryl-[acp] methyl ester + NADP+ (R10116, EC 1.1.1.100). Catalysed by 3-oxoacyl-[acyl-carrier protein] reductase: fabG_1, fabG_2.
(4) 3-Hydroxyglutaryl-[acp] methyl ester <=> Enoylglutaryl-[acp] methyl ester. 3-Hydroxyglutaryl-[acp] methyl ester <=> Enoylglutaryl-[acp] methyl ester + H2O (R10117, EC 4.2.1.59). Catalysed by 3-hydroxyacyl-[acyl-carrier-protein] dehydratase: fabZ.
(5) Enoylglutaryl-[acp] methyl ester <=> Glutaryl-[acp] methyl ester. Enoylglutaryl-[acp] methyl ester + NADPH + H+ <=> Glutaryl-[acp] methyl ester + NADP+ (R10118, EC 1.3.1.10). Catalysed by enoyl-[acyl-carrier protein] reductase I: fabI.
(6) Glutaryl-[acp] methyl ester <=> 3-Ketopimeloyl-[acp] methyl ester. Glutaryl-[acp] methyl ester + Malonyl-[acyl-carrier protein] <=> 3-Ketopimeloyl-[acp] methyl ester + CO2 + Acyl-carrier protein (R10119, EC 2.3.1.179, 2.3.1.41). Catalysed by 3-oxoacyl-[acyl-carrier-protein] synthase I: fabB, fabF_3; 3-oxoacyl-[acyl-carrier-protein] synthase II: fabF_1, fabF_2.
(7) 3-Ketopimeloyl-[acp] methyl ester <=> 3-Hydroxypimeloyl-[acp] methyl ester. 3-Ketopimeloyl-[acp] methyl ester + NADPH + H+ <=> 3-Hydroxypimeloyl-[acp] methyl ester + NADP+ (R10120, EC 1.1.1.100). Catalysed by 3-oxoacyl-[acyl-carrier protein] reductase: fabG_1, fabG_2.
(8) 3-Hydroxypimeloyl-[acp] methyl ester <=> Enoylpimeloyl-[acp] methyl ester. 3-Hydroxypimeloyl-[acp] methyl ester <=> Enoylpimeloyl-[acp] methyl ester + H2O (R10121, EC 4.2.1.59). Catalysed by 3-hydroxyacyl-[acyl-carrier-protein] dehydratase: fabZ.
(9) Enoylpimeloyl-[acp] methyl ester <=> Pimeloyl-[acyl-carrier protein] methyl ester. Enoylpimeloyl-[acp] methyl ester + NADPH + H+ <=> Pimeloyl-[acyl-carrier protein] methyl ester + NADP+ (R10122, EC 1.3.1.10). Catalysed by enoyl-[acyl-carrier protein] reductase I: fabI.
(10) Pimeloyl-[acyl-carrier protein] methyl ester <=> Pimeloyl-[acyl-carrier protein]. Pimeloyl-[acyl-carrier protein] methyl ester + H2O <=> Pimeloyl-[acyl-carrier protein] + Methanol (R09725, EC 3.1.1.85). Catalysed by pimeloyl-[acyl-carrier protein] methyl ester esterase: bioH (SAMEA4412678_2100).

Reaction sequence 8:
(1) ADP <=> dADP. dADP + Thioredoxin disulfide + H2O <=> Thioredoxin + ADP (R02017, EC 1.17.4.1). Catalysed by ribonucleoside-diphosphate reductase alpha chain: nrdA (SAMEA4412678_2111); ribonucleoside-diphosphate reductase beta chain: nrdB (SAMEA4412678_2113).
(2) dADP <=> dATP. ATP + dADP <=> ADP + dATP (R01137, EC 2.7.4.6). Catalysed by nucleoside-diphosphate kinase: ndk (SAMEA4412678_0916).
(3) New starting compound: GDP <=> dGDP. dGDP + Thioredoxin disulfide + H2O <=> GDP + Thioredoxin (R02019, EC 1.17.4.1). Catalysed by ribonucleoside-diphosphate reductase alpha chain: nrdA; ribonucleoside-diphosphate reductase beta chain: nrdB.
(4) dGDP <=> dGTP. ATP + dGDP <=> ADP + dGTP (R01857, EC 2.7.4.6). Catalysed by nucleoside-diphosphate kinase: ndk.
(5) New starting compound: CDP <=> dCDP. dCDP + Thioredoxin disulfide + H2O <=> Thioredoxin + CDP (R02024, EC 1.17.4.1). Catalysed by ribonucleoside-diphosphate reductase alpha chain: nrdA; ribonucleoside-diphosphate reductase beta chain: nrdB.
(6) dCDP <=> dCTP. ATP + dCDP <=> ADP + dCTP (R02326, EC 2.7.4.6). Catalysed by nucleoside-diphosphate kinase: ndk.
(7) New starting compound: UDP <=> dUDP. dUDP + Thioredoxin disulfide + H2O <=> Thioredoxin + UDP (R02018, EC 1.17.4.1). Catalysed by ribonucleoside-diphosphate reductase alpha chain: nrdA; ribonucleoside-diphosphate reductase beta chain: nrdB.
(8) dUDP <=> dUTP. ATP + dUDP <=> ADP + dUTP (R02331, EC 2.7.4.6). Catalysed by nucleoside-diphosphate kinase: ndk.

Reaction sequence 9:
(1) Chorismate <=> 4-Hydroxybenzoate. 4-Hydroxybenzoate + Pyruvate <=> Chorismate (R01302, EC 4.1.3.40). Catalysed by chorismate lyase: SAMEA4412678_1951.
(2) 4-Hydroxybenzoate + all-trans-Polyprenyl diphosphate <=> 4-Hydroxy-3-polyprenylbenzoate. all-trans-Polyprenyl diphosphate + 4-Hydroxybenzoate <=> 4-Hydroxy-3-polyprenylbenzoate + Diphosphate (R05000, EC 2.5.1.39). Catalysed by 4-hydroxybenzoate polyprenyltransferase: ubiA (SAMEA4412678_1952).
(3) 4-Hydroxy-3-polyprenylbenzoate <=> 2-Polyprenylphenol. 2-Polyprenylphenol + CO2 <=> 4-Hydroxy-3-polyprenylbenzoate (R04985, EC 4.1.1.98). Catalysed by 4-hydroxy-3-polyprenylbenzoate decarboxylase: ubiD (SAMEA4412678_1318); flavin prenyltransferase: bsdB_1 (SAMEA4412678_0126), bsdB_2 (SAMEA4412678_0327).
(4) 2-Polyprenylphenol <=> 2-Polyprenyl-6-hydroxyphenol. 2-Polyprenylphenol + Prephenate + Acceptor <=> 2-Polyprenyl-6-hydroxyphenol + Phenylpyruvate + CO2 + Reduced acceptor (R13439, EC 1.97.1.15). Catalysed by 2-(all-trans-polyprenyl)phenol 6-hydroxylase (prephenate) UbiU: yhbU_2 (SAMEA4412678_1868); 2-(all-trans-polyprenyl)phenol 6-hydroxylase (prephenate) UbiV: SAMEA4412678_1872.
(5) 2-Polyprenyl-6-hydroxyphenol <=> 2-Polyprenyl-6-methoxyphenol. 2-Polyprenyl-6-hydroxyphenol + S-Adenosyl-L-methionine <=> 2-Polyprenyl-6-methoxyphenol + S-Adenosyl-L-homocysteine (R08769, EC 2.1.1.222). Catalysed by 2-polyprenyl-6-hydroxyphenyl methylase / 3-demethylubiquinone-9 3-methyltransferase: ubiG (SAMEA4412678_1244).
(6) 2-Polyprenyl-6-methoxyphenol <=> 2-Methoxy-6-all-trans-polyprenyl-1,4-benzoquinol. 2-Polyprenyl-6-methoxyphenol + Prephenate + Acceptor <=> 2-Methoxy-6-all-trans-polyprenyl-1,4-benzoquinol + Phenylpyruvate + CO2 + Reduced acceptor (R13440, EC 1.97.1.15). Catalysed by 2-(all-trans-polyprenyl)phenol 6-hydroxylase (prephenate) UbiU: yhbU_2; 2-(all-trans-polyprenyl)phenol 6-hydroxylase (prephenate) UbiV: SAMEA4412678_1872.

The pathway described above: Metabolic pathways - Eikenella corrodens
KEGG pathway ecor01100
Class: Pathway map
